# Metabolic pathways - Fusarium pseudograminearum (part 1 of 10)
KEGG pathway fpu01100
Organism: Fusarium pseudograminearum (Eukaryotes > Fungi > Ascomycetes > Sordariomycetes)
Projected from a reference pathway through KEGG orthologs, so not all of it need apply to this organism.
Class: Pathway map

Fatty acid biosynthesis, elongation (module M00083, complete in this genome)
1) Acetyl-[acyl-carrier protein] + Malonyl-[acyl-carrier protein] <=> Acetoacetyl-[acp]. Acetyl-[acyl-carrier protein] + Malonyl-[acyl-carrier protein] <=> Acetoacetyl-[acp] + CO2 + Acyl-carrier protein (R04355, EC 2.3.1.179, 2.3.1.86). Catalysed by fatty acid synthase subunit alpha, fungi type: FPSE_07169, FPSE_07819; 3-oxoacyl-[acyl-carrier-protein] synthase II: KSA1 (FPSE_03154).
2) Acetoacetyl-[acp] <=> (3R)-3-Hydroxybutanoyl-[acyl-carrier protein]. (3R)-3-Hydroxybutanoyl-[acyl-carrier protein] + NADP+ <=> Acetoacetyl-[acp] + NADPH + H+ (R04533, EC 1.1.1.100, 2.3.1.86). Catalysed by 3-oxoacyl-[acyl-carrier protein] reductase: FPSE_02819, FPSE_02943, FPSE_05233, FPSE_06645, FPSE_10111, FPSE_11237; fatty acid synthase subunit alpha, fungi type: FPSE_07169, FPSE_07819.
3) (3R)-3-Hydroxybutanoyl-[acyl-carrier protein] <=> But-2-enoyl-[acyl-carrier protein]. (3R)-3-Hydroxybutanoyl-[acyl-carrier protein] <=> But-2-enoyl-[acyl-carrier protein] + H2O (R04428, EC 2.3.1.86). Catalysed by fatty acid synthase subunit beta, fungi type: FPSE_07168, FPSE_07818.
4) But-2-enoyl-[acyl-carrier protein] <=> Butyryl-[acp]. Butyryl-[acp] + NADP+ <=> But-2-enoyl-[acyl-carrier protein] + NADPH + H+ (R04430, EC 2.3.1.86, 1.3.1.-). Catalysed by fatty acid synthase subunit beta, fungi type: FPSE_07168, FPSE_07818; mitochondrial enoyl-[acyl-carrier protein] reductase / trans-2-enoyl-CoA reductase: FPSE_10171.
5) Butyryl-[acp] + Malonyl-[acyl-carrier protein] <=> 3-Oxohexanoyl-[acp]. Butyryl-[acp] + Malonyl-[acyl-carrier protein] <=> 3-Oxohexanoyl-[acp] + CO2 + Acyl-carrier protein (R04952, EC 2.3.1.179, 2.3.1.86). Catalysed by fatty acid synthase subunit alpha, fungi type: FPSE_07169, FPSE_07819; 3-oxoacyl-[acyl-carrier-protein] synthase II: KSA1.
6) 3-Oxohexanoyl-[acp] <=> (3R)-3-Hydroxyhexanoyl-[acyl-carrier protein]. (3R)-3-Hydroxyhexanoyl-[acyl-carrier protein] + NADP+ <=> 3-Oxohexanoyl-[acp] + NADPH + H+ (R04953, EC 1.1.1.100, 2.3.1.86). Catalysed by 3-oxoacyl-[acyl-carrier protein] reductase: FPSE_02819, FPSE_02943, FPSE_05233, FPSE_06645, FPSE_10111, FPSE_11237; fatty acid synthase subunit alpha, fungi type: FPSE_07169, FPSE_07819.
7) (3R)-3-Hydroxyhexanoyl-[acyl-carrier protein] <=> trans-Hex-2-enoyl-[acp]. (3R)-3-Hydroxyhexanoyl-[acyl-carrier protein] <=> trans-Hex-2-enoyl-[acp] + H2O (R04954, EC 2.3.1.86). Catalysed by fatty acid synthase subunit beta, fungi type: FPSE_07168, FPSE_07818.
8) trans-Hex-2-enoyl-[acp] <=> Hexanoyl-[acp]. Hexanoyl-[acp] + NADP+ <=> trans-Hex-2-enoyl-[acp] + NADPH + H+ (R04956, EC 2.3.1.86, 1.3.1.-). Catalysed by fatty acid synthase subunit beta, fungi type: FPSE_07168, FPSE_07818; mitochondrial enoyl-[acyl-carrier protein] reductase / trans-2-enoyl-CoA reductase: FPSE_10171.
9) Hexanoyl-[acp] + Malonyl-[acyl-carrier protein] <=> 3-Oxooctanoyl-[acp]. Hexanoyl-[acp] + Malonyl-[acyl-carrier protein] <=> 3-Oxooctanoyl-[acp] + CO2 + Acyl-carrier protein (R04957, EC 2.3.1.179, 2.3.1.86). Catalysed by fatty acid synthase subunit alpha, fungi type: FPSE_07169, FPSE_07819; 3-oxoacyl-[acyl-carrier-protein] synthase II: KSA1.
10) 3-Oxooctanoyl-[acp] <=> (3R)-3-Hydroxyoctanoyl-[acyl-carrier protein]. (3R)-3-Hydroxyoctanoyl-[acyl-carrier protein] + NADP+ <=> 3-Oxooctanoyl-[acp] + NADPH + H+ (R04536, EC 1.1.1.100, 2.3.1.86). Catalysed by 3-oxoacyl-[acyl-carrier protein] reductase: FPSE_02819, FPSE_02943, FPSE_05233, FPSE_06645, FPSE_10111, FPSE_11237; fatty acid synthase subunit alpha, fungi type: FPSE_07169, FPSE_07819.
11) (3R)-3-Hydroxyoctanoyl-[acyl-carrier protein] <=> trans-Oct-2-enoyl-[acp]. (3R)-3-Hydroxyoctanoyl-[acyl-carrier protein] <=> trans-Oct-2-enoyl-[acp] + H2O (R04537, EC 2.3.1.86). Catalysed by fatty acid synthase subunit beta, fungi type: FPSE_07168, FPSE_07818.
12) trans-Oct-2-enoyl-[acp] <=> Octanoyl-[acp]. Octanoyl-[acp] + NADP+ <=> trans-Oct-2-enoyl-[acp] + NADPH + H+ (R04959, EC 2.3.1.86, 1.3.1.-). Catalysed by fatty acid synthase subunit beta, fungi type: FPSE_07168, FPSE_07818; mitochondrial enoyl-[acyl-carrier protein] reductase / trans-2-enoyl-CoA reductase: FPSE_10171.
13) Octanoyl-[acp] + Malonyl-[acyl-carrier protein] <=> 3-Oxodecanoyl-[acp]. Octanoyl-[acp] + Malonyl-[acyl-carrier protein] <=> 3-Oxodecanoyl-[acp] + CO2 + Acyl-carrier protein (R04960, EC 2.3.1.179, 2.3.1.86). Catalysed by fatty acid synthase subunit alpha, fungi type: FPSE_07169, FPSE_07819; 3-oxoacyl-[acyl-carrier-protein] synthase II: KSA1.
14) 3-Oxodecanoyl-[acp] <=> (3R)-3-Hydroxydecanoyl-[acyl-carrier protein]. (3R)-3-Hydroxydecanoyl-[acyl-carrier protein] + NADP+ <=> 3-Oxodecanoyl-[acp] + NADPH (R04534, EC 1.1.1.100, 2.3.1.86). Catalysed by 3-oxoacyl-[acyl-carrier protein] reductase: FPSE_02819, FPSE_02943, FPSE_05233, FPSE_06645, FPSE_10111, FPSE_11237; fatty acid synthase subunit alpha, fungi type: FPSE_07169, FPSE_07819.
15) (3R)-3-Hydroxydecanoyl-[acyl-carrier protein] <=> trans-Dec-2-enoyl-[acp]. (3R)-3-Hydroxydecanoyl-[acyl-carrier protein] <=> trans-Dec-2-enoyl-[acp] + H2O (R04535, EC 2.3.1.86). Catalysed by fatty acid synthase subunit beta, fungi type: FPSE_07168, FPSE_07818.
16) trans-Dec-2-enoyl-[acp] <=> Decanoyl-[acp]. Decanoyl-[acp] + NADP+ <=> trans-Dec-2-enoyl-[acp] + NADPH + H+ (R04962, EC 2.3.1.86, 1.3.1.-). Catalysed by fatty acid synthase subunit beta, fungi type: FPSE_07168, FPSE_07818; mitochondrial enoyl-[acyl-carrier protein] reductase / trans-2-enoyl-CoA reductase: FPSE_10171.
17) Decanoyl-[acp] + Malonyl-[acyl-carrier protein] <=> 3-Oxododecanoyl-[acp]. Decanoyl-[acp] + Malonyl-[acyl-carrier protein] <=> 3-Oxododecanoyl-[acp] + CO2 + Acyl-carrier protein (R04963, EC 2.3.1.179, 2.3.1.86). Catalysed by fatty acid synthase subunit alpha, fungi type: FPSE_07169, FPSE_07819; 3-oxoacyl-[acyl-carrier-protein] synthase II: KSA1.
18) 3-Oxododecanoyl-[acp] <=> (3R)-3-Hydroxydodecanoyl-[acyl-carrier protein]. (3R)-3-Hydroxydodecanoyl-[acyl-carrier protein] + NADP+ <=> 3-Oxododecanoyl-[acp] + NADPH + H+ (R04964, EC 1.1.1.100, 2.3.1.86). Catalysed by 3-oxoacyl-[acyl-carrier protein] reductase: FPSE_02819, FPSE_02943, FPSE_05233, FPSE_06645, FPSE_10111, FPSE_11237; fatty acid synthase subunit alpha, fungi type: FPSE_07169, FPSE_07819.
19) (3R)-3-Hydroxydodecanoyl-[acyl-carrier protein] <=> trans-Dodec-2-enoyl-[acp]. (3R)-3-Hydroxydodecanoyl-[acyl-carrier protein] <=> trans-Dodec-2-enoyl-[acp] + H2O (R04965, EC 2.3.1.86). Catalysed by fatty acid synthase subunit beta, fungi type: FPSE_07168, FPSE_07818.
20) trans-Dodec-2-enoyl-[acp] <=> Dodecanoyl-[acyl-carrier protein]. Dodecanoyl-[acyl-carrier protein] + NADP+ <=> trans-Dodec-2-enoyl-[acp] + NADPH + H+ (R04725, EC 2.3.1.86, 1.3.1.-). Catalysed by fatty acid synthase subunit beta, fungi type: FPSE_07168, FPSE_07818; mitochondrial enoyl-[acyl-carrier protein] reductase / trans-2-enoyl-CoA reductase: FPSE_10171.
21) Dodecanoyl-[acyl-carrier protein] + Malonyl-[acyl-carrier protein] <=> 3-Oxotetradecanoyl-[acp]. Dodecanoyl-[acyl-carrier protein] + Malonyl-[acyl-carrier protein] <=> 3-Oxotetradecanoyl-[acp] + CO2 + Acyl-carrier protein (R04726, EC 2.3.1.179, 2.3.1.86). Catalysed by fatty acid synthase subunit alpha, fungi type: FPSE_07169, FPSE_07819; 3-oxoacyl-[acyl-carrier-protein] synthase II: KSA1.
22) 3-Oxotetradecanoyl-[acp] <=> (3R)-3-Hydroxytetradecanoyl-[acyl-carrier protein]. (3R)-3-Hydroxytetradecanoyl-[acyl-carrier protein] + NADP+ <=> 3-Oxotetradecanoyl-[acp] + NADPH + H+ (R04566, EC 1.1.1.100, 2.3.1.86). Catalysed by 3-oxoacyl-[acyl-carrier protein] reductase: FPSE_02819, FPSE_02943, FPSE_05233, FPSE_06645, FPSE_10111, FPSE_11237; fatty acid synthase subunit alpha, fungi type: FPSE_07169, FPSE_07819.
23) (3R)-3-Hydroxytetradecanoyl-[acyl-carrier protein] <=> trans-Tetradec-2-enoyl-[acp]. (3R)-3-Hydroxytetradecanoyl-[acyl-carrier protein] <=> trans-Tetradec-2-enoyl-[acp] + H2O (R04568, EC 2.3.1.86). Catalysed by fatty acid synthase subunit beta, fungi type: FPSE_07168, FPSE_07818.
24) trans-Tetradec-2-enoyl-[acp] <=> Tetradecanoyl-[acp]. Tetradecanoyl-[acp] + NADP+ <=> trans-Tetradec-2-enoyl-[acp] + NADPH + H+ (R04967, EC 2.3.1.86, 1.3.1.-). Catalysed by fatty acid synthase subunit beta, fungi type: FPSE_07168, FPSE_07818; mitochondrial enoyl-[acyl-carrier protein] reductase / trans-2-enoyl-CoA reductase: FPSE_10171.
25) Tetradecanoyl-[acp] + Malonyl-[acyl-carrier protein] <=> 3-Oxohexadecanoyl-[acp]. Tetradecanoyl-[acp] + Malonyl-[acyl-carrier protein] <=> 3-Oxohexadecanoyl-[acp] + CO2 + Acyl-carrier protein (R04968, EC 2.3.1.179, 2.3.1.86). Catalysed by fatty acid synthase subunit alpha, fungi type: FPSE_07169, FPSE_07819; 3-oxoacyl-[acyl-carrier-protein] synthase II: KSA1.
26) 3-Oxohexadecanoyl-[acp] <=> (3R)-3-Hydroxypalmitoyl-[acyl-carrier protein]. (3R)-3-Hydroxypalmitoyl-[acyl-carrier protein] + NADP+ <=> 3-Oxohexadecanoyl-[acp] + NADPH + H+ (R04543, EC 1.1.1.100, 2.3.1.86). Catalysed by 3-oxoacyl-[acyl-carrier protein] reductase: FPSE_02819, FPSE_02943, FPSE_05233, FPSE_06645, FPSE_10111, FPSE_11237; fatty acid synthase subunit alpha, fungi type: FPSE_07169, FPSE_07819.
27) (3R)-3-Hydroxypalmitoyl-[acyl-carrier protein] <=> trans-Hexadec-2-enoyl-[acp]. (3R)-3-Hydroxypalmitoyl-[acyl-carrier protein] <=> trans-Hexadec-2-enoyl-[acp] + H2O (R04544, EC 2.3.1.86). Catalysed by fatty acid synthase subunit beta, fungi type: FPSE_07168, FPSE_07818.
28) trans-Hexadec-2-enoyl-[acp] <=> Hexadecanoyl-[acp]. Hexadecanoyl-[acp] + NADP+ <=> trans-Hexadec-2-enoyl-[acp] + NADPH + H+ (R04970, EC 2.3.1.86, 1.3.1.-). Catalysed by fatty acid synthase subunit beta, fungi type: FPSE_07168, FPSE_07818; mitochondrial enoyl-[acyl-carrier protein] reductase / trans-2-enoyl-CoA reductase: FPSE_10171.

beta-Oxidation (module M00087, complete in this genome)
1) Palmitoyl-CoA <=> trans-Hexadec-2-enoyl-CoA. Palmitoyl-CoA + FAD <=> trans-Hexadec-2-enoyl-CoA + FADH2 (R01279, EC 1.3.3.6, 1.3.8.7). Catalysed by acyl-CoA oxidase: FPSE_03840; acyl-CoA dehydrogenase: FPSE_06537, FPSE_12425.
2) trans-Hexadec-2-enoyl-CoA <=> (S)-3-Hydroxyhexadecanoyl-CoA. (S)-3-Hydroxyhexadecanoyl-CoA <=> trans-Hexadec-2-enoyl-CoA + H2O (R04738, EC 4.2.1.17). Catalysed by enoyl-CoA hydratase: FPSE_01090, FPSE_07625, FPSE_08414.
3) (S)-3-Hydroxyhexadecanoyl-CoA <=> 3-Oxopalmitoyl-CoA. (S)-3-Hydroxyhexadecanoyl-CoA + NAD+ <=> 3-Oxopalmitoyl-CoA + NADH + H+ (R04737, EC 1.1.1.35). Catalysed by 3-hydroxyacyl-CoA dehydrogenase: FPSE_08132.
4) 3-Oxopalmitoyl-CoA <=> Tetradecanoyl-CoA + Acetyl-CoA. Tetradecanoyl-CoA + Acetyl-CoA <=> CoA + 3-Oxopalmitoyl-CoA (R03991, EC 2.3.1.16). Catalysed by acetyl-CoA acyltransferase 1: FPSE_08745, FPSE_09520, FPSE_10745.
5) Tetradecanoyl-CoA <=> trans-Tetradec-2-enoyl-CoA. Tetradecanoyl-CoA + FAD <=> trans-Tetradec-2-enoyl-CoA + FADH2 (R03990, EC 1.3.3.6, 1.3.8.7). Catalysed by acyl-CoA oxidase: FPSE_03840; acyl-CoA dehydrogenase: FPSE_06537, FPSE_12425.
6) trans-Tetradec-2-enoyl-CoA <=> (S)-3-Hydroxytetradecanoyl-CoA. (S)-3-Hydroxytetradecanoyl-CoA <=> trans-Tetradec-2-enoyl-CoA + H2O (R04740, EC 4.2.1.17). Catalysed by enoyl-CoA hydratase: FPSE_01090, FPSE_07625, FPSE_08414.
7) (S)-3-Hydroxytetradecanoyl-CoA <=> 3-Oxotetradecanoyl-CoA. (S)-3-Hydroxytetradecanoyl-CoA + NAD+ <=> 3-Oxotetradecanoyl-CoA + NADH (R04739, EC 1.1.1.35). Catalysed by 3-hydroxyacyl-CoA dehydrogenase: FPSE_08132.
8) 3-Oxotetradecanoyl-CoA <=> Lauroyl-CoA + Acetyl-CoA. Lauroyl-CoA + Acetyl-CoA <=> CoA + 3-Oxotetradecanoyl-CoA (R03858, EC 2.3.1.16). Catalysed by acetyl-CoA acyltransferase 1: FPSE_08745, FPSE_09520, FPSE_10745.
9) Lauroyl-CoA <=> 2-trans-Dodecenoyl-CoA. Lauroyl-CoA + FAD <=> 2-trans-Dodecenoyl-CoA + FADH2 (R03857, EC 1.3.3.6, 1.3.8.7). Catalysed by acyl-CoA oxidase: FPSE_03840; acyl-CoA dehydrogenase: FPSE_06537, FPSE_12425.
10) 2-trans-Dodecenoyl-CoA <=> (S)-3-Hydroxydodecanoyl-CoA. (S)-3-Hydroxydodecanoyl-CoA <=> 2-trans-Dodecenoyl-CoA + H2O (R04170, EC 4.2.1.17). Catalysed by enoyl-CoA hydratase: FPSE_01090, FPSE_07625, FPSE_08414.
11) (S)-3-Hydroxydodecanoyl-CoA <=> 3-Oxododecanoyl-CoA. (S)-3-Hydroxydodecanoyl-CoA + NAD+ <=> 3-Oxododecanoyl-CoA + NADH + H+ (R04741, EC 1.1.1.35). Catalysed by 3-hydroxyacyl-CoA dehydrogenase: FPSE_08132.
12) 3-Oxododecanoyl-CoA <=> Decanoyl-CoA + Acetyl-CoA. Decanoyl-CoA + Acetyl-CoA <=> CoA + 3-Oxododecanoyl-CoA (R04742, EC 2.3.1.16). Catalysed by acetyl-CoA acyltransferase 1: FPSE_08745, FPSE_09520, FPSE_10745.
13) Decanoyl-CoA <=> trans-Dec-2-enoyl-CoA. Decanoyl-CoA + FAD <=> trans-Dec-2-enoyl-CoA + FADH2 (R04754, EC 1.3.3.6, 1.3.8.7). Catalysed by acyl-CoA oxidase: FPSE_03840; acyl-CoA dehydrogenase: FPSE_06537, FPSE_12425.
14) trans-Dec-2-enoyl-CoA <=> (S)-Hydroxydecanoyl-CoA. (S)-Hydroxydecanoyl-CoA <=> trans-Dec-2-enoyl-CoA + H2O (R04744, EC 4.2.1.17). Catalysed by enoyl-CoA hydratase: FPSE_01090, FPSE_07625, FPSE_08414.
15) (S)-Hydroxydecanoyl-CoA <=> 3-Oxodecanoyl-CoA. (S)-Hydroxydecanoyl-CoA + NAD+ <=> 3-Oxodecanoyl-CoA + NADH + H+ (R04743, EC 1.1.1.35). Catalysed by 3-hydroxyacyl-CoA dehydrogenase: FPSE_08132.
16) 3-Oxodecanoyl-CoA <=> Octanoyl-CoA + Acetyl-CoA. Octanoyl-CoA + Acetyl-CoA <=> CoA + 3-Oxodecanoyl-CoA (R03778, EC 2.3.1.16). Catalysed by acetyl-CoA acyltransferase 1: FPSE_08745, FPSE_09520, FPSE_10745.
17) Octanoyl-CoA <=> trans-Oct-2-enoyl-CoA. Octanoyl-CoA + FAD <=> trans-Oct-2-enoyl-CoA + FADH2 (R03777, EC 1.3.3.6, 1.3.8.7). Catalysed by acyl-CoA oxidase: FPSE_03840; acyl-CoA dehydrogenase: FPSE_06537, FPSE_12425.
18) trans-Oct-2-enoyl-CoA <=> (S)-3-Hydroxyoctanoyl-CoA. (S)-3-Hydroxyoctanoyl-CoA <=> trans-Oct-2-enoyl-CoA + H2O (R04746, EC 4.2.1.17). Catalysed by enoyl-CoA hydratase: FPSE_01090, FPSE_07625, FPSE_08414.
19) (S)-3-Hydroxyoctanoyl-CoA <=> 3-Oxooctanoyl-CoA. (S)-3-Hydroxyoctanoyl-CoA + NAD+ <=> 3-Oxooctanoyl-CoA + NADH + H+ (R04745, EC 1.1.1.35). Catalysed by 3-hydroxyacyl-CoA dehydrogenase: FPSE_08132.
20) 3-Oxooctanoyl-CoA <=> Hexanoyl-CoA + Acetyl-CoA. Hexanoyl-CoA + Acetyl-CoA <=> CoA + 3-Oxooctanoyl-CoA (R04747, EC 2.3.1.16). Catalysed by acetyl-CoA acyltransferase 1: FPSE_08745, FPSE_09520, FPSE_10745.
21) Hexanoyl-CoA <=> trans-Hex-2-enoyl-CoA. Hexanoyl-CoA + FAD <=> trans-Hex-2-enoyl-CoA + FADH2 (R04751, EC 1.3.3.6, 1.3.8.5, 1.3.8.7). Catalysed by acyl-CoA oxidase: FPSE_03840; acyl-CoA dehydrogenase: FPSE_06537, FPSE_12425; short-chain 2-methylacyl-CoA dehydrogenase: FPSE_05941.
22) trans-Hex-2-enoyl-CoA <=> (S)-Hydroxyhexanoyl-CoA. (S)-Hydroxyhexanoyl-CoA <=> trans-Hex-2-enoyl-CoA + H2O (R04749, EC 4.2.1.17). Catalysed by enoyl-CoA hydratase: FPSE_01090, FPSE_07625, FPSE_08414.
23) (S)-Hydroxyhexanoyl-CoA <=> 3-Oxohexanoyl-CoA. (S)-Hydroxyhexanoyl-CoA + NAD+ <=> 3-Oxohexanoyl-CoA + NADH + H+ (R04748, EC 1.1.1.35). Catalysed by 3-hydroxyacyl-CoA dehydrogenase: FPSE_08132.
24) 3-Oxohexanoyl-CoA <=> Butanoyl-CoA + Acetyl-CoA. Acetyl-CoA + Butanoyl-CoA <=> CoA + 3-Oxohexanoyl-CoA (R01177, EC 2.3.1.16, 2.3.1.9). Catalysed by acetyl-CoA C-acetyltransferase: FPSE_09719, FPSE_11308; acetyl-CoA acyltransferase 1: FPSE_08745, FPSE_09520, FPSE_10745.
25) Butanoyl-CoA <=> Crotonoyl-CoA. Butanoyl-CoA + FAD <=> FADH2 + Crotonoyl-CoA (R01175, EC 1.3.3.6, 1.3.8.7). Catalysed by acyl-CoA oxidase: FPSE_03840; acyl-CoA dehydrogenase: FPSE_06537, FPSE_12425; short-chain 2-methylacyl-CoA dehydrogenase: FPSE_05941.
26) Crotonoyl-CoA <=> (S)-3-Hydroxybutanoyl-CoA. (S)-3-Hydroxybutanoyl-CoA <=> Crotonoyl-CoA + H2O (R03026, EC 4.2.1.17). Catalysed by enoyl-CoA hydratase: FPSE_01090, FPSE_07625, FPSE_08414.
27) (S)-3-Hydroxybutanoyl-CoA <=> Acetoacetyl-CoA. (S)-3-Hydroxybutanoyl-CoA + NAD+ <=> Acetoacetyl-CoA + NADH + H+ (R01975, EC 1.1.1.35). Catalysed by 3-hydroxyacyl-CoA dehydrogenase: FPSE_08132.
28) Acetoacetyl-CoA <=> Acetyl-CoA. 2 Acetyl-CoA <=> CoA + Acetoacetyl-CoA (R00238, EC 2.3.1.16, 2.3.1.9). Catalysed by acetyl-CoA C-acetyltransferase: FPSE_09719, FPSE_11308; acetyl-CoA acyltransferase 1: FPSE_08745, FPSE_09520, FPSE_10745.

Ergocalciferol biosynthesis, FPP => ergosterol/ergocalciferol (module M00102, complete in this genome)
1) trans,trans-Farnesyl diphosphate <=> Presqualene diphosphate. 2 trans,trans-Farnesyl diphosphate <=> Diphosphate + Presqualene diphosphate (R00702, EC 2.5.1.21). Catalysed by farnesyl-diphosphate farnesyltransferase: FPSE_05092.
2) Presqualene diphosphate <=> Squalene. Presqualene diphosphate + NADPH + H+ <=> Diphosphate + Squalene + NADP+ (R02872, EC 2.5.1.21). Catalysed by farnesyl-diphosphate farnesyltransferase: FPSE_05092.
3) Squalene <=> (S)-2,3-Epoxysqualene. Squalene + Oxygen + [Reduced NADPH---hemoprotein reductase] <=> (S)-2,3-Epoxysqualene + [Oxidized NADPH---hemoprotein reductase] + H2O (R02874, EC 1.14.14.17). Catalysed by squalene monooxygenase: FPSE_02575.
4) (S)-2,3-Epoxysqualene <=> Lanosterol (R03199, EC 5.4.99.7). Catalysed by lanosterol synthase: FPSE_03029.
5) Lanosterol <=> 4,4-Dimethyl-5alpha-cholesta-8,14,24-trien-3beta-ol. Lanosterol + 3 [Reduced NADPH---hemoprotein reductase] + 3 Oxygen <=> 4,4-Dimethyl-5alpha-cholesta-8,14,24-trien-3beta-ol + Formate + 3 [Oxidized NADPH---hemoprotein reductase] + 4 H2O (R05640, EC 1.14.14.154). Catalysed by sterol 14alpha-demethylase: FPSE_00109, FPSE_01496, FPSE_02459.
6) 4,4-Dimethyl-5alpha-cholesta-8,14,24-trien-3beta-ol <=> 14-Demethyllanosterol. 14-Demethyllanosterol + NADP+ <=> 4,4-Dimethyl-5alpha-cholesta-8,14,24-trien-3beta-ol + NADPH + H+ (R05639, EC 1.3.1.70). Catalysed by Delta14-sterol reductase: FPSE_01648, FPSE_03777.
7) 14-Demethyllanosterol <=> 4alpha-Methylzymosterol-4-carboxylate. 14-Demethyllanosterol + 6 Ferrocytochrome b5 + 3 Oxygen + 6 H+ <=> 4alpha-Methylzymosterol-4-carboxylate + 6 Ferricytochrome b5 + 4 H2O (R07509, EC 1.14.18.9). Catalysed by methylsterol monooxygenase: FPSE_10346.
8) 4alpha-Methylzymosterol-4-carboxylate <=> 3-Keto-4-methylzymosterol. 4alpha-Methylzymosterol-4-carboxylate + NADP+ <=> 3-Keto-4-methylzymosterol + NADPH + H+ + CO2 (R07494, EC 1.1.1.170). Catalysed by sterol-4alpha-carboxylate 3-dehydrogenase (decarboxylating): FPSE_01810.
9) 3-Keto-4-methylzymosterol <=> 4alpha-Methylzymosterol. 3-Keto-4-methylzymosterol + NADPH + H+ <=> 4alpha-Methylzymosterol + NADP+ (R07495, EC 1.1.1.270). Catalysed by 3-keto steroid reductase: FPSE_10479.
10) 4alpha-Methylzymosterol <=> 4alpha-Carboxy-5alpha-cholesta-8,24-dien-3beta-ol. 4alpha-Methylzymosterol + 6 Ferrocytochrome b5 + 3 Oxygen + 6 H+ <=> 4alpha-Carboxy-5alpha-cholesta-8,24-dien-3beta-ol + 6 Ferricytochrome b5 + 4 H2O (R12403, EC 1.14.18.9). Catalysed by methylsterol monooxygenase: FPSE_10346.
11) 4alpha-Carboxy-5alpha-cholesta-8,24-dien-3beta-ol <=> Zymosterone. 4alpha-Carboxy-5alpha-cholesta-8,24-dien-3beta-ol + NADP+ <=> Zymosterone + NADPH + H+ + CO2 (R12404, EC 1.1.1.170). Catalysed by sterol-4alpha-carboxylate 3-dehydrogenase (decarboxylating): FPSE_01810.
12) Zymosterone <=> Zymosterol. Zymosterone + NADPH + H+ <=> Zymosterol + NADP+ (R12405, EC 1.1.1.270). Catalysed by 3-keto steroid reductase: FPSE_10479.
13) Zymosterol <=> Fecosterol. S-Adenosyl-L-methionine + Zymosterol <=> S-Adenosyl-L-homocysteine + Fecosterol (R04427, EC 2.1.1.41). Catalysed by sterol 24-C-methyltransferase: FPSE_05610, FPSE_08317.
14) Fecosterol <=> Episterol (R07497). Catalysed by C-8 sterol isomerase: FPSE_12229.
15) Episterol <=> 5-Dehydroepisterol. Episterol + 2 Ferrocytochrome b5 + Oxygen + 2 H+ <=> 5-Dehydroepisterol + 2 Ferricytochrome b5 + 2 H2O (R07491, EC 1.14.19.20). Catalysed by Delta7-sterol 5-desaturase: FPSE_08622, FPSE_12291.
16) 5-Dehydroepisterol <=> Ergosta-5,7,22,24(28)-tetraen-3beta-ol. 5-Dehydroepisterol + NADPH + H+ + Oxygen <=> Ergosta-5,7,22,24(28)-tetraen-3beta-ol + NADP+ + 2 H2O (R07506, EC 1.14.19.41). Catalysed by sterol 22-desaturase: FPSE_01847, FPSE_09181.
17) Ergosta-5,7,22,24(28)-tetraen-3beta-ol <=> Ergosterol. Ergosterol + NADP+ <=> Ergosta-5,7,22,24(28)-tetraen-3beta-ol + NADPH + H+ (R05641, EC 1.3.1.71). Catalysed by Delta24(24(1))-sterol reductase: FPSE_03901.
18) Ergosterol <=> Vitamin D2. Ergosterol + hn <=> Vitamin D2 (R03677). Non-enzymatic.

N-glycan precursor biosynthesis (module M00055, complete in this genome)
1) Dolichyl phosphate <=> N-Acetyl-D-glucosaminyldiphosphodolichol. UDP-N-acetyl-alpha-D-glucosamine + Dolichyl phosphate <=> UMP + N-Acetyl-D-glucosaminyldiphosphodolichol (R05969, EC 2.7.8.15). Catalysed by UDP-N-acetylglucosamine--dolichyl-phosphate N-acetylglucosaminephosphotransferase: FPSE_05860.
2) N-Acetyl-D-glucosaminyldiphosphodolichol <=> N,N'-Chitobiosyldiphosphodolichol. UDP-N-acetyl-D-glucosamine + N-Acetyl-D-glucosaminyldiphosphodolichol <=> UDP + N,N'-Chitobiosyldiphosphodolichol (R05970, EC 2.4.1.141). Catalysed by beta-1,4-N-acetylglucosaminyltransferase: FPSE_03853; beta-1,4-N-acetylglucosaminyltransferase: FPSE_11508.
3) N,N'-Chitobiosyldiphosphodolichol <=> (GlcNAc)2 (Man)1 (PP-Dol)1. GDP-D-mannose + N,N'-Chitobiosyldiphosphodolichol <=> GDP + G00003 (R05972, EC 2.4.1.142). Catalysed by beta-1,4-mannosyltransferase: FPSE_05911.
4) (GlcNAc)2 (Man)1 (PP-Dol)1 <=> (GlcNAc)2 (Man)2 (PP-Dol)1. GDP-D-mannose + G00003 <=> GDP + G00004 (R05973, EC 2.4.1.132). Catalysed by alpha-1,3/alpha-1,6-mannosyltransferase: FPSE_09750.
5) (GlcNAc)2 (Man)2 (PP-Dol)1 <=> (GlcNAc)2 (Man)3 (PP-Dol)1. GDP-D-mannose + G00004 <=> GDP + G00005 (R06238, EC 2.4.1.257). Catalysed by alpha-1,3/alpha-1,6-mannosyltransferase: FPSE_09750.
6) (GlcNAc)2 (Man)3 (PP-Dol)1 <=> (GlcNAc)2 (Man)4 (PP-Dol)1. G00005 + GDP-D-mannose <=> G10526 + GDP (R06127, EC 2.4.1.131). Catalysed by alpha-1,2-mannosyltransferase: FPSE_09846.
7) (GlcNAc)2 (Man)4 (PP-Dol)1 <=> (GlcNAc)2 (Man)5 (PP-Dol)1. G10526 + GDP-D-mannose <=> G00006 + GDP (R06128, EC 2.4.1.131). Catalysed by alpha-1,2-mannosyltransferase: FPSE_09846.
8) (GlcNAc)2 (Man)5 (PP-Dol)1 <=> (GlcNAc)2 (Man)6 (PP-Dol)1. Dolichyl phosphate D-mannose + G00006 <=> Dolichyl phosphate + G10595 (R06258, EC 2.4.1.258). Catalysed by alpha-1,3-mannosyltransferase: FPSE_05935.
9) (GlcNAc)2 (Man)6 (PP-Dol)1 <=> (GlcNAc)2 (Man)7 (PP-Dol)1. Dolichyl phosphate D-mannose + G10595 <=> Dolichyl phosphate + G10596 (R06259, EC 2.4.1.259). Catalysed by alpha-1,2-mannosyltransferase: FPSE_07250.
10) (GlcNAc)2 (Man)7 (PP-Dol)1 <=> (GlcNAc)2 (Man)8 (PP-Dol)1. Dolichyl phosphate D-mannose + G10596 <=> Dolichyl phosphate + G10597 (R06260, EC 2.4.1.260). Catalysed by alpha-1,6-mannosyltransferase: FPSE_01776.
11) (GlcNAc)2 (Man)8 (PP-Dol)1 <=> (GlcNAc)2 (Man)9 (PP-Dol)1. Dolichyl phosphate D-mannose + G10597 <=> Dolichyl phosphate + G00007 (R06261, EC 2.4.1.261). Catalysed by alpha-1,2-mannosyltransferase: FPSE_07250.
12) From the substrate of step 1: Dolichyl phosphate <=> Dolichyl beta-D-glucosyl phosphate. UDP-glucose + Dolichyl phosphate <=> UDP + Dolichyl beta-D-glucosyl phosphate (R01005, EC 2.4.1.117). Catalysed by dolichyl-phosphate beta-glucosyltransferase: FPSE_02574.
13) Dolichyl beta-D-glucosyl phosphate + (GlcNAc)2 (Man)9 (PP-Dol)1 <=> (Glc)1 (GlcNAc)2 (Man)9 (PP-Dol)1. Dolichyl D-glucosyl phosphate + G00007 <=> Dolichyl phosphate + G10598 (R06262, EC 2.4.1.267). Catalysed by alpha-1,3-glucosyltransferase: FPSE_06198.
14) (Glc)1 (GlcNAc)2 (Man)9 (PP-Dol)1 <=> (Glc)2 (GlcNAc)2 (Man)9 (PP-Dol)1. Dolichyl D-glucosyl phosphate + G10598 <=> Dolichyl phosphate + G10599 (R06263, EC 2.4.1.265). Catalysed by alpha-1,3-glucosyltransferase: FPSE_08649.
15) (Glc)2 (GlcNAc)2 (Man)9 (PP-Dol)1 <=> (Glc)3 (GlcNAc)2 (Man)9 (PP-Dol)1. Dolichyl D-glucosyl phosphate + G10599 <=> Dolichyl phosphate + G00008 (R06264, EC 2.4.1.256). Catalysed by alpha-1,2-glucosyltransferase: FPSE_04272.

Citrate cycle (TCA cycle, Krebs cycle) (module M00009, complete in this genome)
1) Acetyl-CoA + Oxaloacetate <=> Citrate. Citrate + CoA <=> Acetyl-CoA + H2O + Oxaloacetate (R00351, EC 2.3.3.1, 2.3.3.5). Catalysed by citrate synthase: FPSE_03769, FPSE_08532; 2-methylcitrate synthase: FPSE_06918.
2) Citrate <=> Isocitrate. Citrate <=> cis-Aconitate + H2O (R01325, EC 4.2.1.3). Catalysed by aconitate hydratase: FPSE_08812, FPSE_12266. Then: Isocitrate <=> cis-Aconitate + H2O (R01900, EC 4.2.1.3). Catalysed by aconitate hydratase: FPSE_08812, FPSE_12266. Alternatively: Citrate <=> Isocitrate (R01324, EC 4.2.1.3). Catalysed by aconitate hydratase: FPSE_08812, FPSE_12266.
3) Isocitrate <=> 2-Oxoglutarate. Isocitrate + NADP+ <=> Oxalosuccinate + NADPH + H+ (R01899, EC 1.1.1.42). Catalysed by isocitrate dehydrogenase: FPSE_01223. Then: Oxalosuccinate <=> 2-Oxoglutarate + CO2 (R00268, EC 1.1.1.42). Catalysed by isocitrate dehydrogenase: FPSE_01223. Alternatively: Isocitrate + NADP+ <=> 2-Oxoglutarate + CO2 + NADPH + H+ (R00267, EC 1.1.1.42). Catalysed by isocitrate dehydrogenase: FPSE_01223. Alternatively: Isocitrate + NAD+ <=> 2-Oxoglutarate + CO2 + NADH + H+ (R00709, EC 1.1.1.41). Catalysed by isocitrate dehydrogenase (NAD+): FPSE_05856, FPSE_08324.
4) 2-Oxoglutarate + Enzyme N6-(lipoyl)lysine => [Dihydrolipoyllysine-residue succinyltransferase] S-succinyldihydrolipoyllysine. 2-Oxoglutarate + Thiamin diphosphate <=> 3-Carboxy-1-hydroxypropyl-ThPP + CO2 (R00621, EC 1.2.4.2). Catalysed by 2-oxoglutarate dehydrogenase E1 component: FPSE_04830. Then: 3-Carboxy-1-hydroxypropyl-ThPP + Enzyme N6-(lipoyl)lysine <=> [Dihydrolipoyllysine-residue succinyltransferase] S-succinyldihydrolipoyllysine + Thiamin diphosphate (R03316, EC 1.2.4.2). Catalysed by 2-oxoglutarate dehydrogenase E1 component: FPSE_04830. Alternatively: 2-Oxoglutarate + Enzyme N6-(lipoyl)lysine <=> [Dihydrolipoyllysine-residue succinyltransferase] S-succinyldihydrolipoyllysine + CO2 (R01700, EC 1.2.4.2). Catalysed by 2-oxoglutarate dehydrogenase E1 component: FPSE_04830.
5) [Dihydrolipoyllysine-residue succinyltransferase] S-succinyldihydrolipoyllysine => Succinyl-CoA + Enzyme N6-(dihydrolipoyl)lysine. Succinyl-CoA + Enzyme N6-(dihydrolipoyl)lysine <=> CoA + [Dihydrolipoyllysine-residue succinyltransferase] S-succinyldihydrolipoyllysine (R02570, EC 2.3.1.61). Catalysed by 2-oxoglutarate dehydrogenase E2 component (dihydrolipoamide succinyltransferase): FPSE_06061, FPSE_10606.
6) Enzyme N6-(dihydrolipoyl)lysine <=> Enzyme N6-(lipoyl)lysine. Enzyme N6-(dihydrolipoyl)lysine + NAD+ <=> Enzyme N6-(lipoyl)lysine + NADH + H+ (R07618, EC 1.8.1.4). Catalysed by dihydrolipoyl dehydrogenase: FPSE_11031.
7) Succinyl-CoA <=> Succinate. GTP + Succinate + CoA <=> GDP + Orthophosphate + Succinyl-CoA (R00432, EC 6.2.1.4). Catalysed by succinyl-CoA synthetase alpha subunit: FPSE_05121, FPSE_11051; succinyl-CoA synthetase beta subunit: FPSE_09820, FPSE_11053. Alternatively: ITP + Succinate + CoA <=> IDP + Orthophosphate + Succinyl-CoA (R00727, EC 6.2.1.4). Catalysed by succinyl-CoA synthetase alpha subunit: FPSE_05121, FPSE_11051; succinyl-CoA synthetase beta subunit: FPSE_09820, FPSE_11053.
8) Succinate <=> Fumarate. Quinone + Succinate <=> Hydroquinone + Fumarate (R02164, EC 1.3.5.1). Catalysed by succinate dehydrogenase (ubiquinone) flavoprotein subunit: FPSE_04172; succinate dehydrogenase (ubiquinone) iron-sulfur subunit: FPSE_06201; succinate dehydrogenase (ubiquinone) cytochrome b560 subunit: FPSE_05750, FPSE_07088; succinate dehydrogenase (ubiquinone) membrane anchor subunit: FPSE_01262.
9) Fumarate <=> (S)-Malate. (S)-Malate <=> Fumarate + H2O (R01082, EC 4.2.1.2). Catalysed by fumarate hydratase, class II: FPSE_07697.
10) (S)-Malate <=> Oxaloacetate. (S)-Malate + NAD+ <=> Oxaloacetate + NADH + H+ (R00342, EC 1.1.1.37). Catalysed by malate dehydrogenase: FPSE_01945, FPSE_08625.

Pentose phosphate pathway (Pentose phosphate cycle) (module M00004, complete in this genome)
1) beta-D-Glucose 6-phosphate <=> D-Glucono-1,5-lactone 6-phosphate. beta-D-Glucose 6-phosphate + NADP+ <=> D-Glucono-1,5-lactone 6-phosphate + NADPH + H+ (R02736, EC 1.1.1.363, 1.1.1.49). Catalysed by glucose-6-phosphate 1-dehydrogenase: FPSE_11590. Alternatively: beta-D-Glucose 6-phosphate + NAD+ <=> D-Glucono-1,5-lactone 6-phosphate + NADH + H+ (R10907, EC 1.1.1.363). Catalysed by glucose-6-phosphate 1-dehydrogenase: FPSE_11590.
2) D-Glucono-1,5-lactone 6-phosphate <=> 6-Phospho-D-gluconate. D-Glucono-1,5-lactone 6-phosphate + H2O <=> 6-Phospho-D-gluconate (R02035, EC 3.1.1.31). Catalysed by 6-phosphogluconolactonase: FPSE_02760.
3) 6-Phospho-D-gluconate <=> D-Ribulose 5-phosphate. 6-Phospho-D-gluconate + NADP+ <=> D-Ribulose 5-phosphate + CO2 + NADPH + H+ (R01528, EC 1.1.1.44). Catalysed by 6-phosphogluconate dehydrogenase: FPSE_09068. Alternatively: 6-Phospho-D-gluconate + NAD+ <=> D-Ribulose 5-phosphate + CO2 + NADH + H+ (R10221, EC 1.1.1.343). Catalysed by 6-phosphogluconate dehydrogenase: FPSE_09068.
4) D-Ribulose 5-phosphate <=> D-Xylulose 5-phosphate (R01529, EC 5.1.3.1). Catalysed by ribulose-phosphate 3-epimerase: FPSE_04615.
5) From the product of step 3: D-Ribulose 5-phosphate <=> D-Ribose 5-phosphate. D-Ribose 5-phosphate <=> D-Ribulose 5-phosphate (R01056, EC 5.3.1.6). Catalysed by ribose 5-phosphate isomerase A: FPSE_01923; ribose 5-phosphate isomerase B: FPSE_02326.
6) D-Ribose 5-phosphate + D-Xylulose 5-phosphate <=> Sedoheptulose 7-phosphate + D-Glyceraldehyde 3-phosphate. Sedoheptulose 7-phosphate + D-Glyceraldehyde 3-phosphate <=> D-Ribose 5-phosphate + D-Xylulose 5-phosphate (R01641, EC 2.2.1.1). Catalysed by transketolase: FPSE_03896.
7) Sedoheptulose 7-phosphate + D-Glyceraldehyde 3-phosphate <=> D-Erythrose 4-phosphate + D-Fructose 6-phosphate (R08575, EC 2.2.1.2). Catalysed by transaldolase: FPSE_07708.
8) D-Erythrose 4-phosphate + D-Xylulose 5-phosphate <=> D-Fructose 6-phosphate + D-Glyceraldehyde 3-phosphate. D-Fructose 6-phosphate + D-Glyceraldehyde 3-phosphate <=> D-Erythrose 4-phosphate + D-Xylulose 5-phosphate (R01067, EC 2.2.1.1). Catalysed by transketolase: FPSE_03896.
9) D-Fructose 6-phosphate <=> alpha-D-Glucose 6-phosphate. alpha-D-Glucose 6-phosphate <=> D-Fructose 6-phosphate (R13199, EC 5.3.1.9). Catalysed by glucose-6-phosphate isomerase: FPSE_05814.
10) alpha-D-Glucose 6-phosphate <=> beta-D-Glucose 6-phosphate (R02739, EC 5.1.3.15, 5.3.1.9). Catalysed by glucose-6-phosphate 1-epimerase: FPSE_04990; glucose-6-phosphate isomerase: FPSE_05814.

Valine/isoleucine biosynthesis, pyruvate => valine / 2-oxobutanoate => isoleucine (module M00019, complete in this genome)
1) Pyruvate <=> (S)-2-Acetolactate. (S)-2-Acetolactate + CO2 <=> 2 Pyruvate (R00226, EC 2.2.1.6). Catalysed by acetolactate synthase I/II/III large subunit: FPSE_09041; acetolactate synthase I/III small subunit: FPSE_00996.
2) (S)-2-Acetolactate <=> 3-Hydroxy-3-methyl-2-oxobutanoic acid (R05071, EC 1.1.1.86). Catalysed by ketol-acid reductoisomerase: FPSE_02610.
3) 3-Hydroxy-3-methyl-2-oxobutanoic acid => (R)-2,3-Dihydroxy-3-methylbutanoate. (R)-2,3-Dihydroxy-3-methylbutanoate + NADP+ <=> 3-Hydroxy-3-methyl-2-oxobutanoic acid + NADPH + H+ (R04440, EC 1.1.1.86). Catalysed by ketol-acid reductoisomerase: FPSE_02610.
